Staphylococcus_aureus_subsp._aureus_NCTC_8325_SEED_model (yw595/SEED): Lysine Biosynthesis DAP Pathway
Organism: Staphylococcus aureus subsp. aureus NCTC 8325
8 reactions and 9 genes.

1. N6-Acetyl-LL-2,6-diaminoheptanedioate amidohydrolase, EC 3.5.1.47
   H2O + N-acetyl-LL-2,6-diaminopimelate <=> Acetate + LL-2,6-Diaminopimelate  (cytosol)
   Genes: peg.1318

2. LL-2,6-Diaminoheptanedioate 2-epimerase, EC 5.1.1.7
   LL-2,6-Diaminopimelate <=> meso-2,6-Diaminopimelate  (cytosol)
   Genes: peg.1319

3. meso-2,6-Diaminoheptanedioate carboxy-lyase, EC 4.1.1.20
   H+ + meso-2,6-Diaminopimelate => CO2 + L-Lysine  (cytosol)
   Genes: peg.1320

4. L-Aspartate-4-semialdehyde hydro-lyase (adding pyruvate and, EC 4.2.1.52
   Pyruvate + L-Aspartate4-semialdehyde => 2 H2O + H+ + Dihydrodipicolinate  (cytosol)
   Genes: peg.1315

5. 2,3,4,5-Tetrahydrodipicolinate:NADP+ oxidoreductase, EC 1.3.1.26
   NADP + tetrahydrodipicolinate <=> NADPH + H+ + Dihydrodipicolinate  (cytosol)
   Genes: peg.1316

6. Acetyl-CoA:L-2,3,4,5-tetrahydrodipicolinate N2-acetyltransferase, EC 2.3.1.89
   H2O + Acetyl-CoA + tetrahydrodipicolinate <=> CoA + L-2-Acetamido-6-oxopimelate  (cytosol)
   Genes: peg.1317

7. Acetyl-L,L-diaminopimelate aminotransferase, EC 2.6.1.-
   2-Oxoglutarate + N-acetyl-LL-2,6-diaminopimelate <=> L-Glutamate + L-2-Acetamido-6-oxopimelate  (cytosol)
   Genes: peg.951

8. N-Succinyl-L-2,6-diaminoheptanedioate:2-ocoglytarate, EC 2.6.1.17
   2-Oxoglutarate + N-Succinyl-L-2,6-diaminopimelate <=> L-Glutamate + N-Succinyl-L-2-amino-6-oxopimelate  (cytosol)
   Genes: (peg.2723) or (peg.861)

Genes: peg.1320, peg.1318, peg.1319, peg.1315, peg.1317, peg.1316, peg.951, peg.2723, peg.861